iECW_1372 (Elkiscoming/network-science): Lysine Metabolism
Organism: an organism or community that the file does not name
3 reactions and 3 genes.

reaction | equation | compartment | EC | gene rule | PMID
PPRDNDH: Piperideine dehydrogenase | Piperideine + 2 H2O + NAD+ → 5-Aminopentanoate + H+ + NADH | cytosol | 1.5.1 | garR [ECW_m3393] | -
OXPTNDH: Glutarate-semialdehyde:NAD+ oxidoreductase | H2O + 5-Oxopentanoate + NAD+ ⇌ 2 H+ + Glutarate + NADH | cytosol | 1.2.1.20 | cspE [ECW_m0678] | -
GLCOAS: Glutaryl-CoA synthetase | ATP + CoA + Glutarate → Glutaryl-CoA + ADP + Phosphate | cytosol | 6.2.1.6 | sucD [ECW_m0783] | -

Genes: garR, cspE, sucD